AGORA2 Acinetobacter lwoffii NIPH 478: Nucleotide sugar metabolism
Organism: Acinetobacter lwoffii NIPH 478
5 reactions and 11 genes.

1. GTP:alpha-D-glucose-1-phosphate guanylyltransferase
   D-Glucose 1-phosphate + GTP + H+ → GDP-glucose + Diphosphate  (cytosol)
   Genes: WP_005106564.1 or F923_RS03825

2. CDP-3,6-dideoxy-D-glucose 2-epimerase
   CDP-3,6-dideoxy-D-glucose ⇌ CDP-3,6-dideoxy-D-mannose  (cytosol)
   Genes: WP_005108329.1 or F923_RS09050 or WP_005107631.1

3. ADP:glucose-1-phosphate adenylyltransferase
   ADP + D-Glucose 1-phosphate + H+ ⇌ ADP alpha-D-glucoside(2-) + phosphate  (cytosol)
   Genes: WP_005107509.1

4. Glucose-1-Phosphate Thymidylyltransferase, EC 2.7.7.24
   dTTP + D-Glucose 1-phosphate + H+ → dTDP-glucose(2-) + Diphosphate  (cytosol)
   Genes: F923_RS03785 or WP_005108295.1 or F923_RS12915
   MetaNetX MNXR69063

5. DTDPglucose 4, 6-Dehydratase, EC 4.2.1.46
   dTDP-glucose(2-) → dTDP-4-dehydro-6-deoxy-alpha-D-glucose(2-) + H2O  (cytosol)
   Genes: F923_RS12910 or WP_035335396.1
   MetaNetX MNXR5009

Genes: WP_005106564.1, F923_RS03825, WP_005108329.1, F923_RS09050, WP_005107631.1, WP_005107509.1, F923_RS03785, WP_005108295.1, F923_RS12915, F923_RS12910, WP_035335396.1